Fatty Acid Degradation in an organism or community that the file does not name
Subsystem of SRR9275007.asm1 (Gibbons-Lab/2021_microbiome_course_data), a genome-scale metabolic model of an organism or community that the file does not name. It holds 3 reactions and 7 genes.
The model file names no subsystems; reactions are grouped by the subsystem or pathway that their identifiers have in BiGG, VMH, KEGG or MetaCyc, so a group may be only a fragment of its pathway.

- ATP + CoA + Tetradecanoate (n-C14:0) → AMP + Diphosphate + Tetradecanoyl-CoA (n-C14:0CoA) in the cytosol. Fatty acid  CoA ligase  tetradecanoate, encoded by k141_27_15 or k141_29_21 or k141_47_82 or k141_51_55 or k141_62_19. MetaNetX MNXR99145.
- (S)-3-Hydroxybutanoyl-CoA ⇌ (R)-3-Hydroxybutyryl-CoA in the cytosol. 3 hydroxyacyl CoA dehydratase  3 hydroxybutanoyl CoA, encoded by k141_37_71.
- (R)-3-Hydroxybutyryl-CoA + H2O → (R)-3-Hydroxybutanoate + CoA + H+ in the cytosol. R hydroxy acyl CoA thioesterase  C40, encoded by k141_32_166.

Genes: k141_27_15, k141_29_21, k141_47_82, k141_51_55, k141_62_19, k141_37_71, k141_32_166